Path2Models BMID000000141631: Fatty acid biosynthesis
Organism: Rhizobium etli (strain CFN 42 / ATCC 51251)
45 reactions and 29 genes.
The model assigns no subsystems; reactions are grouped by the KEGG pathway of their KEGG reaction, so a group may be only a fragment of its pathway. Arrows are two-way because the pipeline did not curate directions.

1. R07765 (MNXR1839_i), EC 1.3.1.93
   H(+) + NADH(2-) + (2E)-Octadecenoyl-[acp] ⇌ Octadecanoyl-[acyl-carrier protein] + NAD(+)  (intracellular)
   Genes: RHE_CH00109 or RHE_CH00938

2. Acyl-[acyl-carrier-protein],hydrogen-donor:oxygen oxidoreductase (MNXR59480_i), EC 1.14.19.2
   Oleoyl-[acyl-carrier protein] + 2 H2O + an oxidized electron acceptor ⇌ Octadecanoyl-[acyl-carrier protein] + AH2 + dioxygen  (intracellular)
   Genes: RHE_CH00426

3. Hexadecanoyl-[acyl-carrier protein]:malonyl-CoA C-acyltransferase(decarboxylating, oxoacyl- and enoyl-reducing) (MNXR1835_i), EC 1.3.1.9, 2.3.1.86
   H(+) + NADH(2-) + trans-Hexadec-2-enoyl-[acp] ⇌ NAD(+) + palmitoyl-[acyl-carrier protein]  (intracellular)
   Genes: RHE_CH00109 or RHE_CH00938

4. R07762 (MNXR36453_i), EC 2.3.1.179, 2.3.1.199, 2.3.1.41
   CO(2) + 3-Oxostearoyl-[acp] + holo-[acyl-carrier protein] ⇌ carboxyacetyl-[acyl-carrier protein] + palmitoyl-[acyl-carrier protein]  (intracellular)
   Genes: RHE_CH01445 or RHE_CH02120 or RHE_CH02475 or RHE_CH02476 or RHE_CH00108

5. Hexadecanoyl-[acyl-carrier protein:malonyl-CoA C-acyltransferase(decarboxylating, oxoacyl- and enoyl-reducing and thioester-hydrolysing) (MNXR1836_i), EC 1.3.1.10, 2.3.1.85
   H(+) + trans-Hexadec-2-enoyl-[acp] + NADPH ⇌ NADP(+) + palmitoyl-[acyl-carrier protein]  (intracellular)
   Genes: RHE_CH00109 or RHE_CH00938

6. R07763 (MNXR192_i), EC 1.1.1.100
   H(+) + 3-Oxostearoyl-[acp] + NADPH ⇌ 3-Hydroxyoctadecanoyl-[acp] + NADP(+)  (intracellular)
   Genes: RHE_CH01047 or RHE_CH01307 or RHE_CH01443 or RHE_CH03352 or RHE_PE00207 or RHE_PF00144

7. R07764 (MNXR148_i), EC 4.2.1.134
   H2O + (2E)-Octadecenoyl-[acp] ⇌ 3-Hydroxyoctadecanoyl-[acp]  (intracellular)
   Genes: RHE_CH01922 or RHE_CH02477

8. (3R)-3-Hydroxypalmitoyl-[acyl-carrier-protein]:NADP+ oxidoreductase (MNXR190_i), EC 1.1.1.100, 2.3.1.85, 2.3.1.86
   H(+) + 3-oxopalmitoyl-[acyl-carrier protein] + NADPH ⇌ (3R)-3-Hydroxypalmitoyl-[acyl-carrier protein] + NADP(+)  (intracellular)
   Genes: RHE_CH01047 or RHE_CH01307 or RHE_CH01443 or RHE_CH03352 or RHE_PE00207 or RHE_PF00144

9. (3R)-3-Hydroxypalmitoyl-[acyl-carrier-protein] hydro-lyase (MNXR146_i), EC 2.3.1.85, 2.3.1.86, 4.2.1.59, 4.2.1.61
   H2O + trans-Hexadec-2-enoyl-[acp] ⇌ (3R)-3-Hydroxypalmitoyl-[acyl-carrier protein]  (intracellular)
   Genes: RHE_CH00107 or RHE_CH01922 or RHE_CH02477

10. (3R)-3-Hydroxytetradecanoyl-[acyl-carrier-protein]:NADP+ oxidoreductase (MNXR188_i), EC 1.1.1.100, 2.3.1.85, 2.3.1.86
   H(+) + 3-Oxotetradecanoyl-[acp] + NADPH ⇌ (3R)-3-Hydroxytetradecanoyl-[acyl-carrier protein] + NADP(+)  (intracellular)
   Genes: RHE_CH01047 or RHE_CH01307 or RHE_CH01443 or RHE_CH03352 or RHE_PE00207 or RHE_PF00144

11. (3R)-3-Hydroxypalmitoyl-[acyl-carrier-protein] hydro-lyase (MNXR144_i), EC 2.3.1.85, 2.3.1.86, 4.2.1.59, 4.2.1.61
   H2O + trans-Tetradec-2-enoyl-[acp] ⇌ (3R)-3-Hydroxytetradecanoyl-[acyl-carrier protein]  (intracellular)
   Genes: RHE_CH00107 or RHE_CH01922 or RHE_CH02477

12. (3R)-3-Hydroxydodecanoyl-[acyl-carrier-protein]:NADP+ oxidoreductase (MNXR186_i), EC 1.1.1.100, 2.3.1.85, 2.3.1.86
   H(+) + 3-Oxododecanoyl-[acp] + NADPH ⇌ (R)-3-Hydroxydodecanoyl-[acp] + NADP(+)  (intracellular)
   Genes: RHE_CH01047 or RHE_CH01307 or RHE_CH01443 or RHE_CH03352 or RHE_PE00207 or RHE_PF00144

13. (3R)-3-Hydroxybutanoyl-[acyl-carrier-protein] hydro-lyase (MNXR142_i), EC 2.3.1.85, 2.3.1.86, 4.2.1.58, 4.2.1.59, 4.2.1.60, 4.2.1.61
   H2O + trans-Dodec-2-enoyl-[acp] ⇌ (R)-3-Hydroxydodecanoyl-[acp]  (intracellular)
   Genes: RHE_CH00107 or RHE_CH01922 or RHE_CH02477

14. (3R)-3-Hydroxydecanoyl-[acyl-carrier-protein]:NADP+ oxidoreductase (MNXR185_i), EC 1.1.1.100, 2.3.1.85, 2.3.1.86
   H(+) + 3-Oxodecanoyl-[acp] + NADPH ⇌ (3R)-3-Hydroxydecanoyl-[acyl-carrier protein] + NADP(+)  (intracellular)
   Genes: RHE_CH01047 or RHE_CH01307 or RHE_CH01443 or RHE_CH03352 or RHE_PE00207 or RHE_PF00144

15. (3R)-3-Hydroxybutanoyl-[acyl-carrier-protein] hydro-lyase (MNXR141_i), EC 2.3.1.85, 2.3.1.86, 4.2.1.58, 4.2.1.59, 4.2.1.60, 4.2.1.61
   H2O + trans-Dec-2-enoyl-[acp] ⇌ (3R)-3-Hydroxydecanoyl-[acyl-carrier protein]  (intracellular)
   Genes: RHE_CH00107 or RHE_CH01922 or RHE_CH02477

16. (3R)-3-Hydroxyoctanoyl-[acyl-carrier-protein]:NADP+ oxidoreductase (MNXR196_i), EC 1.1.1.100, 2.3.1.85, 2.3.1.86
   H(+) + 3-Oxooctanoyl-[acp] + NADPH ⇌ (3R)-3-Hydroxyoctanoyl-[acyl-carrier protein] + NADP(+)  (intracellular)
   Genes: RHE_CH01047 or RHE_CH01307 or RHE_CH01443 or RHE_CH03352 or RHE_PE00207 or RHE_PF00144

17. (3R)-3-Hydroxybutanoyl-[acyl-carrier-protein] hydro-lyase (MNXR152_i), EC 2.3.1.85, 2.3.1.86, 4.2.1.58, 4.2.1.59, 4.2.1.61
   H2O + trans-Oct-2-enoyl-[acp] ⇌ (3R)-3-Hydroxyoctanoyl-[acyl-carrier protein]  (intracellular)
   Genes: RHE_CH00107 or RHE_CH01922 or RHE_CH02477

18. (3R)-3-Hydroxyhexanoyl-[acyl-carrier-protein]:NADP+ oxidoreductase (MNXR195_i), EC 1.1.1.100, 2.3.1.85, 2.3.1.86
   H(+) + 3-Oxohexanoyl-[acp] + NADPH ⇌ (R)-3-Hydroxyhexanoyl-[acp] + NADP(+)  (intracellular)
   Genes: RHE_CH01047 or RHE_CH01307 or RHE_CH01443 or RHE_CH03352 or RHE_PE00207 or RHE_PF00144

19. (3R)-3-Hydroxybutanoyl-[acyl-carrier-protein] hydro-lyase (MNXR151_i), EC 2.3.1.85, 2.3.1.86, 4.2.1.58, 4.2.1.59
   H2O + trans-Hex-2-enoyl-[acp] ⇌ (R)-3-Hydroxyhexanoyl-[acp]  (intracellular)
   Genes: RHE_CH00107 or RHE_CH01922 or RHE_CH02477

20. (3R)-3-Hydroxybutanoyl-[acyl-carrier protein]:NADP+ oxidoreductase (MNXR15709_i), EC 1.1.1.100, 2.3.1.85, 2.3.1.86
   H(+) + acetoacetyl-[acyl-carrier protein] + NADPH ⇌ NADP(+) + (3R)-3-Hydroxybutanoyl-[acyl-carrier protein]  (intracellular)
   Genes: RHE_CH01047 or RHE_CH01307 or RHE_CH01443 or RHE_CH03352 or RHE_PE00207 or RHE_PF00144

21. (3R)-3-Hydroxybutanoyl-[acyl-carrier-protein] hydro-lyase (MNXR7646_i), EC 4.2.1.58, 4.2.1.59
   H2O + But-2-enoyl-[acyl-carrier protein] ⇌ (3R)-3-Hydroxybutanoyl-[acyl-carrier protein]  (intracellular)
   Genes: RHE_CH00107 or RHE_CH01922 or RHE_CH02477

22. Tetradecanoyl-[acyl-carrier protein]:malonyl-CoA C-acyltransferase(decarboxylating, oxoacyl- and enoyl-reducing and thioester-hydrolysing) (MNXR1832_i), EC 1.3.1.10, 2.3.1.85
   H(+) + trans-Tetradec-2-enoyl-[acp] + NADPH ⇌ NADP(+) + myristoyl-[acyl-carrier protein]  (intracellular)
   Genes: RHE_CH00109 or RHE_CH00938

23. Tetradecanoyl-[acyl-carrier protein]:malonyl-[acyl-carrier-protein] C-acyltransferase (decarboxylating) (MNXR36129_i), EC 2.3.1.179, 2.3.1.180, 2.3.1.41, 2.3.1.85, 2.3.1.86
   CO(2) + 3-oxopalmitoyl-[acyl-carrier protein] + holo-[acyl-carrier protein] ⇌ carboxyacetyl-[acyl-carrier protein] + myristoyl-[acyl-carrier protein]  (intracellular)
   Genes: RHE_CH01445 or RHE_CH02120 or RHE_CH02475 or RHE_CH02476 or RHE_CH00108

24. Acyl-[acyl-carrier-protein]:malonyl-[acyl-carrier-protein] C-acyltransferase (decarboxylating) (MNXR36022_i), EC 2.3.1.179, 2.3.1.180, 2.3.1.41, 2.3.1.85, 2.3.1.86
   acetyl-[acyl-carrier protein] + carboxyacetyl-[acyl-carrier protein] ⇌ acetoacetyl-[acyl-carrier protein] + CO(2) + holo-[acyl-carrier protein]  (intracellular)
   Genes: RHE_CH01532 or RHE_CH00108 or RHE_CH01445 or RHE_CH02120 or RHE_CH02475 or RHE_CH02476

25. acetyl-CoA:[acyl-carrier-protein] S-acetyltransferase (MNXR35617_i), EC 2.3.1.179, 2.3.1.180, 2.3.1.38, 2.3.1.41, 2.3.1.85, 2.3.1.86
   CoA + acetyl-[acyl-carrier protein] ⇌ acetyl-CoA(4-) + holo-[acyl-carrier protein]  (intracellular)
   Genes: RHE_CH01532 or MetaCyc_GJJ0_481_MONOMER

26. dodecanoyl-[acyl-carrier-protein]:malonyl-[acyl-carrier-protein] C-acyltransferase (decarboxylating) (MNXR54913_i), EC 2.3.1.179, 2.3.1.180, 2.3.1.41, 2.3.1.85, 2.3.1.86
   CO(2) + 3-Oxotetradecanoyl-[acp] + holo-[acyl-carrier protein] ⇌ carboxyacetyl-[acyl-carrier protein] + a dodecanoyl-[acp]  (intracellular)
   Genes: RHE_CH01445 or RHE_CH02120 or RHE_CH02475 or RHE_CH02476 or RHE_CH00108

27. Dodecanoyl-[acyl-carrier protein]:malonyl-CoA C-acyltransferase(decarboxylating, oxoacyl- and enoyl-reducing) (MNXR55308_i), EC 1.3.1.9, 2.3.1.86
   H(+) + NADH(2-) + trans-Dodec-2-enoyl-[acp] ⇌ a dodecanoyl-[acp] + NAD(+)  (intracellular)
   Genes: RHE_CH00109 or RHE_CH00938

28. Dodecanoyl-[acyl-carrier protein]: malonyl-CoA C-acyltransferase(decarboxylating, oxoacyl- and enoyl-reducing and thioester-hydrolysing) (MNXR55309_i), EC 1.3.1.10, 2.3.1.85
   H(+) + trans-Dodec-2-enoyl-[acp] + NADPH ⇌ NADP(+) + a dodecanoyl-[acp]  (intracellular)
   Genes: RHE_CH00109 or RHE_CH00938

29. Dodecanoyl-[acyl-carrier-protein] hydrolase (MNXR36855_i), EC 3.1.2.14, 3.1.2.21
   H2O + a dodecanoyl-[acp] ⇌ H(+) + laurate + holo-[acyl-carrier protein]  (intracellular)

30. Decanoyl-[acyl-carrier protein]:malonyl-[acyl-carrier-protein] C-acyltransferase (decarboxylating) (MNXR36128_i), EC 2.3.1.179, 2.3.1.180, 2.3.1.41, 2.3.1.85, 2.3.1.86
   CO(2) + 3-Oxododecanoyl-[acp] + holo-[acyl-carrier protein] ⇌ decanoyl-[acyl-carrier protein] + carboxyacetyl-[acyl-carrier protein]  (intracellular)
   Genes: RHE_CH01445 or RHE_CH02120 or RHE_CH02475 or RHE_CH02476 or RHE_CH00108

31. Decanoyl-[acyl-carrier protein]:malonyl-CoA C-acyltransferase(decarboxylating, oxoacyl- and enoyl-reducing) (MNXR1825_i), EC 1.3.1.9, 2.3.1.86
   H(+) + NADH(2-) + trans-Dec-2-enoyl-[acp] ⇌ decanoyl-[acyl-carrier protein] + NAD(+)  (intracellular)
   Genes: RHE_CH00109 or RHE_CH00938

32. Decanoyl-[acyl-carrier protein]:malonyl-CoA C-acyltransferase(decarboxylating, oxoacyl- and enoyl-reducing and thioester-hydrolysing) (MNXR1826_i), EC 1.3.1.10, 2.3.1.85
   H(+) + trans-Dec-2-enoyl-[acp] + NADPH ⇌ decanoyl-[acyl-carrier protein] + NADP(+)  (intracellular)
   Genes: RHE_CH00109 or RHE_CH00938

33. Octanoyl-[acyl-carrier protein]:malonyl-CoA C-acyltransferase(decarboxylating, oxoacyl- and enoyl-reducing and thioester-hydrolysing) (MNXR1848_i), EC 1.3.1.10, 2.3.1.85
   H(+) + trans-Oct-2-enoyl-[acp] + NADPH ⇌ NADP(+) + octanoyl-[acyl-carrier protein]  (intracellular)
   Genes: RHE_CH00109 or RHE_CH00938

34. Hexanoyl-[acyl-carrier protein]:oxoacyl- and enoyl-reducing and thioester-hydrolysing) (MNXR1846_i), EC 1.3.1.10, 2.3.1.85
   H(+) + trans-Hex-2-enoyl-[acp] + NADPH ⇌ Hexanoyl-[acp] + NADP(+)  (intracellular)
   Genes: RHE_CH00109 or RHE_CH00938

35. hexanoyl-[acyl-carrier protein]:malonyl-[acyl-carrier-protein] C-acyltransferase (decarboxylating) (MNXR36126_i), EC 2.3.1.179, 2.3.1.180, 2.3.1.41, 2.3.1.85, 2.3.1.86
   CO(2) + 3-Oxooctanoyl-[acp] + holo-[acyl-carrier protein] ⇌ carboxyacetyl-[acyl-carrier protein] + Hexanoyl-[acp]  (intracellular)
   Genes: RHE_CH01445 or RHE_CH02120 or RHE_CH02475 or RHE_CH02476 or RHE_CH00108

36. Hexanoyl-[acyl-carrier protein]:malonyl-CoA C-acyltransferase(decarboxylating, oxoacyl- and enoyl-reducing) (MNXR1845_i), EC 1.3.1.9, 2.3.1.86
   H(+) + NADH(2-) + trans-Hex-2-enoyl-[acp] ⇌ Hexanoyl-[acp] + NAD(+)  (intracellular)
   Genes: RHE_CH00109 or RHE_CH00938

37. Tetradecanoyl-[acyl-carrier protein]:malonyl-CoA C-acyltransferase(decarboxylating, oxoacyl- and enoyl-reducing) (MNXR1831_i), EC 1.3.1.9, 2.3.1.86
   H(+) + NADH(2-) + trans-Tetradec-2-enoyl-[acp] ⇌ myristoyl-[acyl-carrier protein] + NAD(+)  (intracellular)
   Genes: RHE_CH00109 or RHE_CH00938

38. Octanoyl-[acyl-carrier protein]:malonyl-CoA C-acyltransferase(decarboxylating, oxoacyl- and enoyl-reducing) (MNXR1847_i), EC 1.3.1.9, 2.3.1.86
   H(+) + NADH(2-) + trans-Oct-2-enoyl-[acp] ⇌ NAD(+) + octanoyl-[acyl-carrier protein]  (intracellular)
   Genes: RHE_CH00109 or RHE_CH00938

39. Butyryl-[acyl-carrier protein]:malonyl-CoA C-acyltransferase(decarboxylating, oxoacyl- and enoyl-reducing) (MNXR1843_i), EC 1.3.1.9, 2.3.1.86
   H(+) + NADH(2-) + But-2-enoyl-[acyl-carrier protein] ⇌ Butyryl-[acp] + NAD(+)  (intracellular)
   Genes: RHE_CH00109 or RHE_CH00938

40. butyryl-[acyl-carrier protein]:malonyl-[acyl-carrier-protein] C-acyltransferase (decarboxylating) (MNXR36125_i), EC 2.3.1.179, 2.3.1.180, 2.3.1.41, 2.3.1.85, 2.3.1.86
   CO(2) + 3-Oxohexanoyl-[acp] + holo-[acyl-carrier protein] ⇌ carboxyacetyl-[acyl-carrier protein] + Butyryl-[acp]  (intracellular)
   Genes: RHE_CH01445 or RHE_CH02120 or RHE_CH02475 or RHE_CH02476 or RHE_CH00108

41. Butyryl-[acyl-carrier protein]:malonyl-CoA C-acyltransferase(decarboxylating, oxoacyl- and enoyl-reducing and thioester-hydrolysing) (MNXR1844_i), EC 1.3.1.10
   H(+) + But-2-enoyl-[acyl-carrier protein] + NADPH ⇌ Butyryl-[acp] + NADP(+)  (intracellular)
   Genes: RHE_CH00109 or RHE_CH00938

42. Octanoyl-[acyl-carrier protein]:malonyl-[acyl-carrier-protein] C-acyltransferase (decarboxylating) (MNXR36127_i), EC 2.3.1.179, 2.3.1.180, 2.3.1.41, 2.3.1.85, 2.3.1.86
   CO(2) + 3-Oxodecanoyl-[acp] + holo-[acyl-carrier protein] ⇌ carboxyacetyl-[acyl-carrier protein] + octanoyl-[acyl-carrier protein]  (intracellular)
   Genes: RHE_CH01445 or RHE_CH02120 or RHE_CH02475 or RHE_CH02476 or RHE_CH00108

43. Malonyl-CoA:[acyl-carrier-protein] S-malonyltransferase (MNXR35619_i), EC 2.3.1.0, 2.3.1.39, 2.3.1.85, 2.3.1.86
   CoA + carboxyacetyl-[acyl-carrier protein] ⇌ malonyl-CoA(5-) + holo-[acyl-carrier protein]  (intracellular)
   Genes: RHE_CH01442

44. Acetyl-CoA:carbon-dioxide ligase (ADP-forming) (MNXR358_i), EC 6.4.1.2
   H(+) + malonyl-CoA(5-) + ADP + phosphate ⇌ acetyl-CoA(4-) + ATP + bicarbonate  (intracellular)
   Genes: RHE_CH00023 or RHE_CH01869 or RHE_CH01870 or RHE_CH03828 or RHE_PC00191 or RHE_PC00192

45. Palmitate:CoA ligase (AMP-forming) (MNXR2003_i), EC 6.2.1.12, 6.2.1.3
   diphosphate(3-) + AMP + palmitoyl-CoA ⇌ palmitate + CoA + ATP  (intracellular)
   Genes: RHE_CH00478 or RHE_PF00013 or MetaCyc_GJJ0_5711_MONOMER